One subsystem of 4_gapfilling_aucome (AuReMe/MeneVal), a genome-scale metabolic model of an organism or community that the file does not name: 5 reactions and 63 genes.

reaction | equation | compartment | EC | gene rule | PMID
L-ascorbate transport via PEP:Pyr PTS | L-ascorbate [extracellular] + an [HPr protein]-Nπ-phospho-L-histidine [cytosol] => an [HPr]-L-histidine [cytosol] + L-ascorbate 6-phosphate [cytosol] | several | - | (c1373) or (c2137) or (c1959) or (c2962) or (c0755) or (c2618) or (c2702) or (c2013) or (c5283) or (c2950) or (c3895) or (c3888) or (c2223) or (c1958) or (c2952) or (c5339) or (c2619) or (c3257) or (c4487) or (c4644) or (c5284) or (c4416) or (c4912) or (c2704) or (c3896) or (c2135) or (c3964) or (c3258) or (c0458) or (c3515) or (c3891) or (c4906) or (c2136) or (c3897) or (c4907) or (c4486) or (c4758) or (c2926) or (c5406) or (c4984) or (c4278) or (c2925) or (c3256) or (c4279) or (c2224) or (c1957) or (c3516) or (c0158) or (c2951) or (c4277) or (c3408) or (c4908) or (c2617) or (c2226) or (c2922) | -
L-ascorbate 6-phosphate lactonase | L-ascorbate 6-phosphate + H2O => 3-dehydro-L-gulonate 6-phosphate | cytosol | - | c5280 | -
3-dehydro-L-gulonate-6-phosphate carboxy-lyase | H+ + 3-dehydro-L-gulonate 6-phosphate => L-xylulose 5-phosphate + CO2 | cytosol | - | (c4404) or (c5285) | -
Putative hexulose-6-phosphate isomerase | L-xylulose 5-phosphate => L-ribulose 5-phosphate | cytosol | - | (c5287) or (c4405) | -
L-ribulose-5-phosphate 4-epimerase | L-ribulose 5-phosphate <=> D-xylulose 5-phosphate | cytosol | - | (c5288) or (c0073) or (c4406) | -

Genes: c5287, c4405, c5288, c0073, c4406, c1373, c2137, c1959, c2962, c0755, c2618, c2702, c2013, c5283, c2950, c3895, c3888, c2223, c1958, c2952, c5339, c2619, c3257, c4487, c4644, c5284, c4416, c4912, c2704, c3896, c2135, c3964, c3258, c0458, c3515, c3891, c4906, c2136, c3897, c4907, c4486, c4758, c2926, c5406, c4984, c4278, c2925, c3256, c4279, c2224, c1957, c3516, c0158, c2951, c4277, c3408, c4908, c2617, c2226, c2922, c5280, c4404, c5285

Subsystem: L-ascorbate degradation I (bacterial, anaerobic)